thymine degradation in an organism or community that the file does not name
Subsystem of ecoli_k12-draft (kshitijtandon/fisabio-gapseq-workshop), a genome-scale metabolic model of an organism or community that the file does not name. It holds 11 reactions and 6 genes.

reaction | equation | compartment | EC | gene rule | PMID
5,6-Dihydrouracil:NADP+ oxidoreductase | NADP + Hydrouracil <=> H+ + NADPH + Uracil | cytosol | 1.3.1.2 | NP_416652.4 and (NP_416963.1 or NP_417363.2 or NP_417680.1) | -
5,6-Dihydrothymine:NADP+ oxidoreductase | NADP + Dihydrothymine <=> H+ + NADPH + Thymine | cytosol | 1.3.1.2 | NP_416652.4 and (NP_416963.1 or NP_417363.2 or NP_417680.1) | -
5,6-Dihydrouracil amidohydrolase | H2O + Hydrouracil => H+ + 3-Ureidopropanoate | cytosol | 3.5.2.2 | NP_417349.4 | -
N-Carbamoyl-beta-alanine amidohydrolase | H2O + 2 H+ + 3-Ureidopropanoate => CO2 + NH3 + beta-Alanine | cytosol | 3.5.1.6 | NP_415049.1 | -
5,6-Dihydrothymine amidohydrolase | H2O + Dihydrothymine <=> H+ + 3-Ureidoisobutyrate | cytosol | 3.5.2.2 | NP_417349.4 | -
3-Ureidoisobutyrate amidohydrolase | H2O + 2 H+ + 3-Ureidoisobutyrate => CO2 + NH3 + 3-Aminoisobutanoate | cytosol | 3.5.1.6 | NP_415049.1 | -
3-Ureidoisobutyrate amidohydrolase | H2O + 2 H+ + 3-Ureidoisobutyrate => CO2 + NH3 + D-3-Amino-isobutanoate | cytosol | 3.5.1.6 | NP_415049.1 | -
3-Ureidoisobutyrate amidohydrolase | H2O + 2 H+ + 3-Ureidoisobutyrate => CO2 + NH3 + L-3-Amino-isobutyrate | cytosol | 3.5.1.6 | NP_415049.1 | -
5,6-dihydro-5-fluorouracil:NADP+ 5-oxidoreductase | H+ + NADPH + 5-FU <=> NADP + 5-Fluorodihydrouracil | cytosol | 1.3.1.2 | NP_416652.4 and (NP_416963.1 or NP_417363.2 or NP_417680.1) | -
5,6-dihydro-5-fluorouracil amidohydrolase | H2O + 5-Fluorodihydrouracil <=> H+ + 2-Fluoro-3-ureidopropionic acid | cytosol | 3.5.2.2 | NP_417349.4 | -
alpha-fluoro-beta-ureidopropionic acid amidohydrolase | H2O + 2 H+ + 2-Fluoro-3-ureidopropionic acid => CO2 + NH3 + alpha-Fluoro-beta-alanine | cytosol | 3.5.1.6 | NP_415049.1 | -